A KEGG organism pathway
Organism: Pseudoalteromonas sp. Bsw20308 (Prokaryotes > Bacteria > other Gammaproteobacteria > Pseudoalteromonas)
The steps and any description are KEGG's general ones. This genome's genes are matched to them by orthology.

Interactions and regulation (reference wiring, genes placed by orthology):
- D172_020620 [nagZ] indirectly inhibits D172_007585 [blaI]/D172_000705 [blaI].
- D172_013060 [ampC] inhibits beta-Lactam antibiotics.
- beta-Lactam antibiotics inhibits D172_015870 [mrcA], D172_012170 [mrdA], D172_014970 [ftsI] and the complex of D172_013880 [acrB]/D172_018880 [acrB]/D172_001455 [acrB] + D172_013875 [acrA]/D172_018875 [acrA]/D172_001460 [acrA] + tolC/D172_018885 [oprM]/D172_003715 [oprM].
- beta-Lactam antibiotics indirectly activates D172_004870 [ampG].
- beta-Lactam antibiotics activates D172_000700 [blaR1]/D172_007590 [blaR1].
- D172_000700 [blaR1]/D172_007590 [blaR1] inhibits D172_007585 [blaI]/D172_000705 [blaI].
- D172_004870 [ampG] indirectly activates D172_020620 [nagZ].
- D172_007495 [bla2] inhibits beta-Lactam antibiotics.

Genes:
- D172_004870: MFS transporter [K08218]
- D172_020620: glycosyl hydrolase family 3 [K01207; EC 3.2.1.52]
- D172_013060: serine hydrolase [K01467; EC 3.5.2.6]
- D172_000700: energy transducer TonB [K02172]
- D172_007590: peptidase M23 [K02172]
- D172_007585: penicillinase repressor [K02171]
- D172_000705: CopY family transcriptional repressor [K02171]
- D172_013875: hemolysin D [K03585]
- D172_018875: hemolysin D [K03585]
- D172_001460: RND transporter [K03585]
- D172_013880: multidrug transporter AcrB [K18138]
- D172_018880: multidrug transporter [K18138]
- D172_001455: acriflavine resistance protein B [K18138]
- D172_018885: multidrug transporter [K18139]
- D172_003715: RND transporter [K18139]
- tolC (D172_002765): outer membrane channel protein [K12340]
- D172_015870: penicillin-sensitive transpeptidase [K05366; EC 2.4.99.28, 3.4.16.4]
- D172_012170: penicillin-binding protein 2 [K05515; EC 3.4.16.4]
- D172_014970: cell division protein FtsI [K03587; EC 3.4.16.4]
- D172_007495: hypothetical protein [K17837; EC 3.5.2.6]

The pathway described above: beta-Lactam resistance - Pseudoalteromonas sp. Bsw20308
KEGG pathway pbw01501
Class: Human Diseases > Drug resistance: antimicrobial
